Pantothenate and CoA biosynthesis in Listeria monocytogenes serotype 4b (strain CLIP80459)
Subsystem of Path2Models BMID000000141847, a genome-scale metabolic model of Listeria monocytogenes serotype 4b (strain CLIP80459). It holds 20 reactions and 31 genes.
The model assigns no subsystems; reactions are grouped by the KEGG pathway of their KEGG reaction, so a group may be only a fragment of its pathway. Arrows are two-way because the pipeline did not curate directions.

- H(+) + 2 pyruvate ⇌ CO(2) + 2-acetyllactate in the intracellular. pyruvate:pyruvate acetaldehydetransferase (decarboxylating) (EC 2.2.1.6, 4.1.3.18), encoded by Lm4b_01996 or Lm4b_01997 or Lm4b_02018 or MetaCyc_GJF9_2952_MONOMER or MetaCyc_GJF9_2953_MONOMER.
- H(+) + 2-acetyllactate + NADPH ⇌ NADP(+) + 2,3-dihydroxy-3-methylbutanoate in the intracellular. 2,3-Dihydroxy-3-methylbutanoate:NADP+ oxidoreductase (isomerizing) (EC 1.1.1.86), encoded by Lm4b_01998 or MetaCyc_GJF9_2954_MONOMER.
- 2,3-dihydroxy-3-methylbutanoate ⇌ H2O + 3-methyl-2-oxobutanoate in the intracellular. 2,3-Dihydroxy-3-methylbutanoate hydro-lyase (EC 4.2.1.9), encoded by Lm4b_01995 or MetaCyc_GJF9_2951_MONOMER.
- 3-methyl-2-oxobutanoate + L-glutamate ⇌ L-valine zwitterion + 2-oxoglutarate in the intracellular. L-Valine:2-oxoglutarate aminotransferase (EC 2.6.1.42, 2.6.1.6), encoded by Lm4b_00998.
- (6R)-5,10-methylenetetrahydrofolate + H2O + 3-methyl-2-oxobutanoate ⇌ (6S)-5,6,7,8-tetrahydrofolate + 2-dehydropantoate in the intracellular. 5,10-Methylenetetrahydrofolate:3-methyl-2-oxobutanoate hydroxymethyltransferase (EC 2.1.2.11), encoded by Lm4b_01919 or MetaCyc_GJF9_2847_MONOMER.
- H(+) + NADPH + 2-dehydropantoate ⇌ NADP(+) + (R)-pantoate in the intracellular. (R)-Pantoate:NADP+ 2-oxidoreductase (EC 1.1.1.169), encoded by Lm4b_02067 or MetaCyc_GJF9_3051_MONOMER.
- H(+) + diphosphate(3-) + AMP + (R)-pantothenate ⇌ beta-alanine zwitterion + ATP + (R)-pantoate in the intracellular. (R)-Pantoate:beta-alanine ligase (AMP-forming) (EC 6.3.2.1), encoded by Lm4b_01918 or MetaCyc_GJF9_2846_MONOMER.
- H(+) + L-aspartate(1-) ⇌ CO(2) + beta-alanine zwitterion in the intracellular. L-aspartate 1-carboxy-lyase (beta-alanine-forming) (EC 4.1.1.11, 4.1.1.15), encoded by Lm4b_02334 or Lm4b_02402 or Lm4b_01917 or MetaCyc_GJF9_2845_MONOMER.
- H2O + (R)-pantothenate ⇌ beta-alanine zwitterion + (R)-pantoate in the intracellular. Pantothenate amidohydrolase (EC 3.5.1.22), encoded by Lm4b_01918.
- H(+) + N-[(R)-4-phosphonatopantothenoyl]-L-cysteinate ⇌ CO(2) + D-pantetheine 4'-phosphate in the intracellular. N-[(R)-4'-Phosphopantothenoyl]-L-cysteine carboxy-lyase (EC 4.1.1.36), encoded by Lm4b_01841 or MetaCyc_GJF9_2735_MONOMER.
- H(+) + D-pantetheine 4'-phosphate + ADP ⇌ pantetheine + ATP in the intracellular. ATP:pantothenate 4'-phosphotransferase (EC 2.7.1.33, 2.7.1.34), encoded by Lm4b_00219 or Lm4b_00942.
- H(+) + ATP + D-pantetheine 4'-phosphate ⇌ diphosphate(3-) + 3'-dephospho-CoA(2-) in the intracellular. ATP:pantetheine-4'-phosphate adenylyltransferase (EC 2.7.7.3), encoded by Lm4b_02073 or MetaCyc_GJF9_3060_MONOMER.
- H(+) + CoA + ADP ⇌ ATP + 3'-dephospho-CoA(2-) in the intracellular. ATP:dephospho-CoA 3'-phosphotransferase (EC 2.7.1.24), encoded by Lm4b_01574 or MetaCyc_GJF9_2321_MONOMER.
- H2O + 3'-dephospho-CoA(2-) ⇌ 2 H(+) + AMP + D-pantetheine 4'-phosphate in the intracellular. Dephospho-CoA nucleotidohydrolase (EC 3.6.1.9), encoded by Lm4b_02073.
- H2O + holo-[acyl-carrier protein] ⇌ apo-[acyl-carrier protein] + D-pantetheine 4'-phosphate in the intracellular. [Acyl-carrier-protein] 4'-pantetheine-phosphohydrolase (EC 3.1.4.14), no gene assigned.
- CoA + apo-[acyl-carrier protein] ⇌ adenosine 3',5'-bisphosphate + holo-[acyl-carrier protein] in the intracellular. CoA:apo-[acyl-carrier-protein] pantetheinephosphotransferase (EC 2.7.8.-, 2.7.8.7), encoded by Lm4b_00903 or MetaCyc_GJF9_1356_MONOMER.
- H(+) + diphosphate(3-) + AMP + N-[(R)-4-phosphonatopantothenoyl]-L-cysteinate ⇌ ATP + (R)-4'-phosphopantothenate + L-cysteine zwitterion in the intracellular. (R)-4'-Phosphopantothenate:L-cysteine ligase (EC 6.3.2.5), encoded by Lm4b_01841.
- (R)-4'-phosphopantothenate + L-cysteine zwitterion + CTP(3-) ⇌ H(+) + diphosphate(3-) + CMP + N-[(R)-4-phosphonatopantothenoyl]-L-cysteinate in the intracellular. (R)-4'-Phosphopantothenate:L-cysteine ligase (EC 6.3.2.5), encoded by Lm4b_01841 or MetaCyc_GJF9_2735_MONOMER.
- H(+) + N-[(R)-4-phosphonatopantothenoyl]-L-cysteinate + ADP ⇌ ATP + N-[(R)-pantothenoyl]-L-cysteinate in the intracellular. ATP:pantothenate 4'-phosphotransferase (EC 2.7.1.33), encoded by Lm4b_00219 or Lm4b_00942.
- H(+) + (R)-4'-phosphopantothenate + ADP ⇌ ATP + (R)-pantothenate in the intracellular. ATP:pantothenate 4'-phosphotransferase (EC 2.7.1.33), encoded by Lm4b_00219 or Lm4b_00942 or MetaCyc_GJF9_328_MONOMER.

Genes: Lm4b_00998, Lm4b_01995, MetaCyc_GJF9_2951_MONOMER, Lm4b_01996, Lm4b_01997, Lm4b_02018, MetaCyc_GJF9_2952_MONOMER, MetaCyc_GJF9_2953_MONOMER, Lm4b_01918, MetaCyc_GJF9_2846_MONOMER, Lm4b_02334, Lm4b_02402, Lm4b_01917, MetaCyc_GJF9_2845_MONOMER, Lm4b_01574, MetaCyc_GJF9_2321_MONOMER, Lm4b_00903, MetaCyc_GJF9_1356_MONOMER, Lm4b_00219, Lm4b_00942, Lm4b_01841, MetaCyc_GJF9_2735_MONOMER, MetaCyc_GJF9_328_MONOMER, Lm4b_02067, MetaCyc_GJF9_3051_MONOMER, Lm4b_01919, MetaCyc_GJF9_2847_MONOMER, Lm4b_01998, MetaCyc_GJF9_2954_MONOMER, Lm4b_02073, MetaCyc_GJF9_3060_MONOMER